One subsystem of 657310.3 (emmamglass/PATHGENN), a genome-scale metabolic model of Enterococcus faecalis: 4 reactions and 4 genes.
The model file names no subsystems; reactions are grouped by the subsystem or pathway that their identifiers have in BiGG, VMH, KEGG or MetaCyc, so a group may be only a fragment of its pathway.
Gene identifiers with a prefix, such as vir:X953_15095, appear to be sequence matches in KEGG and can belong to other species.

1. Sulfatide sulfohydrolase, EC 3.1.6.1, 3.1.6.8
   Sulfatide + H2O <-> Cerebroside + Sulfate + H+  (cytosol)
   Genes: vir:X953_15095

2. Acylneuraminyl hydrolase, EC 3.2.1.18
   5-acetamido-3,5-dideoxy-D-glycero-beta-D-galacto-non-2-ulopyranosonate + Cerebroside <-> GM4 + H2O  (cytosol)
   Genes: roo:G5S37_06950

3. R06099, EC 3.2.1.23
   LacCer + H2O <-> alpha-D-Galactose + Glucocerebroside  (cytosol)
   Genes: pmw:B2K_29645

4. D-Glucosyl-N-acylsphingosine glucohydrolase, EC 3.2.1.45
   H2O + Glucocerebroside <-> Ceramide + ALPHA-D-GLUCOSE  (cytosol)
   Genes: pjd:Pjdr2_3554

Genes: vir:X953_15095, pmw:B2K_29645, pjd:Pjdr2_3554, roo:G5S37_06950

Subsystem: Sphingolipid metabolism